Fructose and mannose metabolism in an organism or community that the file does not name
Subsystem of model_synecho (BioSystemsUM/biomeneco), a genome-scale metabolic model of an organism or community that the file does not name. It holds 11 reactions and 14 genes.

1. ATP + D-Fructose => ADP + beta-D-Fructose 6-phosphate (R00867__cytop), EC 2.7.1.1, 2.7.1.4
   D-Fructose + ATP => ADP + H+ + beta-D-Fructose 6-phosphate  (cytoplasmic)
   Genes: WP_010872191.1

2. ATP + beta-D-Fructose 6-phosphate <=> ADP + beta-D-Fructose 2,6-bisphosphate (R02732__cytop), EC 2.4.2.28
   ATP + beta-D-Fructose 6-phosphate <=> beta-D-Fructose 2,6-bisphosphate + ADP + H+  (cytoplasmic)
   Genes: WP_010873193.1

3. ATP + beta-D-Fructose 6-phosphate => ADP + beta-D-Fructose 1,6-bisphosphate (R04779__cytop), EC 2.7.1.11
   ATP + beta-D-Fructose 6-phosphate => ADP + H+ + beta-D-Fructose 1,6-bisphosphate  (cytoplasmic)
   Genes: WP_010871475.1 or WP_010873994.1

4. beta-D-Fructose 1,6-bisphosphate <=> Glycerone phosphate + D-Glyceraldehyde 3-phosphate (R01070__cytop), EC 4.1.2.13
   beta-D-Fructose 1,6-bisphosphate <=> D-Glyceraldehyde 3-phosphate + Glycerone phosphate  (cytoplasmic)
   Genes: WP_010873024.1 or WP_010873412.1

5. D-Fructose 1-phosphate <=> Glycerone phosphate + D-Glyceraldehyde (R02568__cytop), EC 4.1.2.13
   D-Fructose 1-phosphate <=> D-Glyceraldehyde + Glycerone phosphate  (cytoplasmic)
   Genes: WP_010873024.1 or WP_010873412.1

6. D-Glyceraldehyde 3-phosphate <=> Glycerone phosphate (R01015__cytop), EC 5.3.1.1
   D-Glyceraldehyde 3-phosphate <=> Glycerone phosphate  (cytoplasmic)
   Genes: WP_010873374.1

7. D-Mannose 6-phosphate <=> D-Mannose 1-phosphate (R01818__cytop), EC 5.4.2.8
   D-Mannose 6-phosphate <=> D-Mannose 1-phosphate  (cytoplasmic)
   Genes: WP_010874179.1

8. GDP + D-Mannose 1-phosphate <=> Orthophosphate + GDP-mannose (R00883__cytop), EC 2.7.7.13
   D-Mannose 1-phosphate + GDP + H+ <=> GDP-mannose + Orthophosphate  (cytoplasmic)
   Genes: WP_014407111.1 or WP_010872999.1

9. GDP-mannose => GDP-4-dehydro-6-deoxy-D-mannose + H2O (R00888__cytop), EC 4.2.1.47
   GDP-mannose => GDP-4-dehydro-6-deoxy-D-mannose + H2O  (cytoplasmic)
   Genes: WP_010871213.1 or WP_010871554.1

10. GDP-L-fucose + NADP+ <=> GDP-4-dehydro-6-deoxy-D-mannose + NADPH + H+ (R05692__cytop), EC 1.1.1.271
   NADP+ + GDP-L-fucose <=> NADPH + GDP-4-dehydro-6-deoxy-D-mannose + H+  (cytoplasmic)
   Genes: WP_010871212.1

11. D-Allose 6-phosphate <=> D-Allulose 6-phosphate (R09030__cytop), EC 5.3.1.6
   D-Allose 6-phosphate <=> D-Allulose 6-phosphate  (cytoplasmic)
   Genes: WP_010873640.1

Genes: WP_010872191.1, WP_010871213.1, WP_010871554.1, WP_010873024.1, WP_010873412.1, WP_010873374.1, WP_014407111.1, WP_010872999.1, WP_010874179.1, WP_010873193.1, WP_010871212.1, WP_010871475.1, WP_010873994.1, WP_010873640.1